P1_A10 (Mvgnu/glyclact): Phosphate and sulfur
Organism: an organism or community that the file does not name
6 reactions and 2 genes.
The model file names no subsystems; reactions are grouped by the subsystem or pathway that their identifiers have in BiGG, VMH, KEGG or MetaCyc, so a group may be only a fragment of its pathway.

- Ethanesulfonate + Flavin mononucleotide reduced C17H21N4O9P + O2 → Acetaldehyde + FMN C17H19N4O9P + H2O + H+ + Sulfite in the cytosol. FMN dependent monooxygenase  ethanesulfonate, encoded by BGGIACJH_05122.
- 3 H2O + Hydrogen sulfide + 3 NADP+ ⇌ 5 H+ + 3 NADPH + Sulfite in the cytosol. Sulfite reductase  NADPH2 (EC 1.8.1.2), encoded by BGGIACJH_04669.
- Butanesulfonate + Flavin mononucleotide reduced C17H21N4O9P + O2 → Butanal + FMN C17H19N4O9P + H2O + H+ + Sulfite in the cytosol. FMN dependent monooxygenase  butanesulfonate, encoded by BGGIACJH_05122.
- Flavin mononucleotide reduced C17H21N4O9P + O2 + Sulfoacetate → FMN C17H19N4O9P + Glyoxylate + H2O + H+ + Sulfite in the cytosol. FMN dependent monooxygenase  sulfoacetate, encoded by BGGIACJH_05122.
- Flavin mononucleotide reduced C17H21N4O9P + Isethionate + O2 → FMN C17H19N4O9P + Glycolaldehyde + H2O + H+ + Sulfite in the cytosol. FMN dependent monooxygenase  isethionate, encoded by BGGIACJH_05122.
- Flavin mononucleotide reduced C17H21N4O9P + Methanesulfonate + O2 → Formaldehyde + FMN C17H19N4O9P + H2O + H+ + Sulfite in the cytosol. FmnRD dependent monooxygenase  methanesulfonate, encoded by BGGIACJH_05122.